KBase model GCF_000025565.1: Histidine metabolism
Organism: Enterobacter cloacae subsp. cloacae ATCC 13047
15 reactions and 14 genes.
The model file names no subsystems; reactions are grouped by the subsystem or pathway that their identifiers have in BiGG, VMH, KEGG or MetaCyc, so a group may be only a fragment of its pathway.

1. 5-Amino-2-oxopentanoate:2-oxoglutarate aminotransferase, EC 2.6.1.9
   2-Oxoglutarate + L-histidinol-phosphate <=> L-Glutamate + imidazole acetol-phosphate  (cytosol)
   Genes: ECL_03341

2. N-Formimino-L-glutamate formiminohydrolase, EC 3.5.3.8
   L-Glutamate + Formamide => H2O + N-Formimino-L-glutamate  (cytosol)
   Genes: ECL_02967

3. 1-(5-phospho-D-ribosyl)-ATP:diphosphate phospho-alpha-D-ribosyl-transferase, EC 2.4.2.17
   ATP + PRPP => PPi + H+ + Phosphoribosyl-ATP  (cytosol)
   Genes: ECL_03339

4. Phosphoribosyl-ATP pyrophosphohydrolase, EC 3.6.1.31
   H2O + Phosphoribosyl-ATP => PPi + 2 H+ + Phosphoribosyl-AMP  (cytosol)
   Genes: ECL_03346

5. 1-(5-phospho-D-ribosyl)-AMP 1,6-hydrolase, EC 3.5.4.19
   H2O + Phosphoribosyl-AMP <=> phosphoribosylformiminoaicar-phosphate  (cytosol)
   Genes: ECL_03346

6. N-(5'-Phospho-D-ribosylformimino)-5-amino-1- (5''-phospho-D-ribosyl)-4-imidazolecarboxamide ketol-isomerase, EC 5.3.1.16
   H+ + phosphoribosylformiminoaicar-phosphate <=> phosphoribulosylformimino-AICAR-phosphate  (cytosol)
   Genes: ECL_03344

7. Imidazole-glycerol-3-phosphate synthase, EC 2.4.2.-, 4.1.3.-, 4.3.2.10
   L-Glutamine + phosphoribulosylformimino-AICAR-phosphate => L-Glutamate + 2 H+ + D-erythro-imidazol-glycerol-phosphate + AICAR  (cytosol)
   Genes: ECL_03345 and ECL_03343

8. D-erythro-1-(Imidazol-4-yl)glycerol 3-phosphate hydro-lyase, EC 4.2.1.19
   D-erythro-imidazol-glycerol-phosphate => H2O + imidazole acetol-phosphate  (cytosol)
   Genes: ECL_03342

9. L-Histidinol-phosphate phosphohydrolase, EC 3.1.3.15
   H2O + L-histidinol-phosphate => Phosphate + L-Histidinol  (cytosol)
   Genes: ECL_03342

10. L-Histidinol:NAD+ oxidoreductase, EC 1.1.1.23
   NAD + L-Histidinol <=> NADH + H+ + L-Histidinal  (cytosol)
   Genes: ECL_03340

11. L-Histidinal:NAD+ oxidoreductase, EC 1.1.1.23
   H2O + NAD + L-Histidinal => NADH + 2 H+ + L-Histidine  (cytosol)
   Genes: ECL_03340

12. L-histidine ammonia-lyase (urocanate-forming), EC 4.3.1.3
   L-Histidine => NH3 + Urocanate  (cytosol)
   Genes: ECL_02964

13. 4,5-Dihydro-4-oxo-5-imidazolepropanoate hydro-lyase, EC 4.2.1.49
   H+ + 4-Imidazolone-5-propanoate <=> H2O + Urocanate  (cytosol)
   Genes: ECL_02965

14. 4-imidazolone-5-propanoate amidohydrolase, EC 3.5.2.7
   H2O + H+ + 4-Imidazolone-5-propanoate => N-Formimino-L-glutamate  (cytosol)
   Genes: ECL_02968

15. Imidazole acetaldehyde:NAD+ oxidoreductase, EC 1.2.1.3
   H2O + NAD + Imidazole acetaldehyde => NADH + 2 H+ + 4-Imidazoleacetate  (cytosol)
   Genes: ECL_00728 and ECL_04253